Model Exported from COBRA Toolbox (computer-aided-biotech/iMN22HE): Folate biosynthesis/Vitamins Cofactor Biosynthesis
Organism: an organism or community that the file does not name
7 reactions and 5 genes.

1. GTP cyclohydrolase (R00424)
   H2O + GTP -> Formate + 2-Amino-4-hydroxy-6-(erythro-1,2,3-trihydroxypropyl)dihydropteridine triphosphate  (cytosol)
   Genes: ANME2D_RS06390

2. 7,8-dihydroneopterin-3'-triphosphate phosphohydrolase (alkaline optimum) (AKP1), EC 3.1.3.1
   2 H+ + 3 Phosphate + Dihydroneopterin <-> 3 H2O + 2-Amino-4-hydroxy-6-(erythro-1,2,3-trihydroxypropyl)dihydropteridine triphosphate  (cytosol)
   Genes: ANME2D_RS10710

3. dihydropteroate synthase (DHPS2), EC 2.5.1.15
   H+ + 4-Aminobenzoate + 6-hydroxymethyl-dihydropterin pyrophosphate <-> Diphosphate + Dihydropteroate  (cytosol)
   Genes: ANME2D_RS09740 or ANME2D_RS04590

4. dihydrofolate synthase (DHFS), EC 6.3.2.12, 6.3.2.17
   L-Glutamate + ATP + Dihydropteroate <-> H+ + Phosphate + ADP + 7,8-Dihydrofolate  (cytosol)

5. dihydrofolate reductase (DHFR), EC 1.5.1.3
   H+ + Nicotinamide adenine dinucleotide phosphate - reduced + 7,8-Dihydrofolate <-> Nicotinamide adenine dinucleotide phosphate + 5,6,7,8-Tetrahydrofolate  (cytosol)
   Genes: ANME2D_RS10120 or ANME2D_RS09740

6. folate reductase (FOLR2), EC 1.5.1.3
   2 H+ + Nicotinamide adenine dinucleotide phosphate - reduced + Folate <-> Nicotinamide adenine dinucleotide phosphate + 7,8-Dihydrofolate  (cytosol)
   Genes: ANME2D_RS10120 or ANME2D_RS09740

7. 5,6,7,8-tetrahydrofolate:NAD+ oxidoreductase (R00937)
   2 Nicotinamide adenine dinucleotide - reduced + 2 H+ + Folate -> 2 Nicotinamide adenine dinucleotide + 5,6,7,8-Tetrahydrofolate  (cytosol)
   Genes: ANME2D_RS10120 or ANME2D_RS09740

Genes: ANME2D_RS06390, ANME2D_RS10710, ANME2D_RS09740, ANME2D_RS04590, ANME2D_RS10120